seed.pwy27 in an organism or community that the file does not name
Subsystem of Bacillota_E_sp_3 (MetabioinfomicsLab/Sanguineti_2025_code), a genome-scale metabolic model of an organism or community that the file does not name. It holds 4 reactions and 1 gene.

- Oxaloacetate + Pretyrosine <-> L-Aspartate + Prephenate in the cytosol. L-arogenate:2-oxoglutarate aminotransferase (EC 2.6.1.57), no gene assigned.
- 2-Oxoglutarate + L-Phenylalanine <-> L-Glutamate + Phenylpyruvate in the cytosol. L-Phenylalanine:2-oxoglutarate aminotransferase (EC 2.6.1.1), encoded by mca_mca_bin_173119_contig_78321_2739_1567.
- 2-Oxoglutarate + L-Tyrosine <-> L-Glutamate + p-hydroxyphenylpyruvate in the cytosol. L-Tyrosine:2-oxoglutarate aminotransferase (EC 2.6.1.1), encoded by mca_mca_bin_173119_contig_78321_2739_1567.
- L-Glutamate + 4-methylthio 2-oxobutyrate <-> L-Methionine + 2-Oxoglutarate in the cytosol. 2-keto-4-methylthiobutyrate transamination (EC 2.6.1.57), no gene assigned.